Propanoate metabolism in Draconibacterium orientale
Subsystem of KBase model GCF_000626635.1, a genome-scale metabolic model of Draconibacterium orientale. It holds 8 reactions and 7 genes.
The model file names no subsystems; reactions are grouped by the subsystem or pathway that their identifiers have in BiGG, VMH, KEGG or MetaCyc, so a group may be only a fragment of its pathway.

1. (S)-methylmalonyl-CoA carboxy-lyase (propanoyl-CoA-forming) (rxn00672_c0), EC 4.1.1.41, 4.1.1.94, 7.2.4.3
   H+ + D-methylmalonyl-CoA -> CO2 + Propionyl-CoA  (cytosol)
   Genes: FH5T_RS17415

2. propanoyl-CoA:formate C-propanoyltransferase (rxn04794_c0), EC 2.3.1.-, 2.3.1.54
   CoA + 2-Oxobutyrate <-> Formate + Propionyl-CoA  (cytosol)
   Genes: FH5T_RS07850 and FH5T_RS00690

3. propanoyl-CoA:phosphate propanoyltransferase (rxn00670_c0), EC 2.3.1.-, 2.3.1.222, 2.3.1.8
   Phosphate + Propionyl-CoA <-> CoA + Propionyl phosphate  (cytosol)
   Genes: FH5T_RS11945

4. ATP:propanoate phosphotransferase (rxn00985_c0), EC 2.7.2.1, 2.7.2.15
   ATP + Propionate <-> ADP + Propionyl phosphate  (cytosol)
   Genes: FH5T_RS11950

5. Propanoate:CoA ligase (ADP-forming) (rxn00669_c0), EC 6.2.1.13
   ATP + CoA + Propionate <-> ADP + Phosphate + Propionyl-CoA  (cytosol)
   Genes: FH5T_RS19435

6. glycerone-phosphate phosphate-lyase (methylglyoxal-forming) (rxn00748_c0), EC 4.2.3.3
   Glycerone-phosphate -> Phosphate + 2-Oxopropanal  (cytosol)
   Genes: FH5T_RS10590

7. ATP:propanoate adenylyltransferase (rxn00986_c0), EC 6.2.1.1, 6.2.1.17
   PPi + Propionyladenylate -> ATP + Propionate  (cytosol)
   Genes: FH5T_RS19435

8. Propionyladenylate:CoA propionyltransferase (rxn00675_c0), EC 6.2.1.1, 6.2.1.17
   CoA + Propionyladenylate -> AMP + H+ + Propionyl-CoA  (cytosol)
   Genes: FH5T_RS19435

Genes: FH5T_RS17415, FH5T_RS07850, FH5T_RS00690, FH5T_RS10590, FH5T_RS11945, FH5T_RS19435, FH5T_RS11950